NAD metabolism in Streptococcus pneumoniae SP6 BS73
Subsystem of AGORA2 Streptococcus pneumoniae SP6 BS73, a genome-scale metabolic model of Streptococcus pneumoniae SP6 BS73, version 2.01. It holds 11 reactions and 11 genes.

reaction | equation | compartment | EC | gene rule | PMID
NADK: NAD Kinase | ATP + NAD+ → ADP + H+ + NADP+ | cytosol | 2.7.1.23 | CGSSP6BS73_RS19440 | -
NADK2: NAD kinase (dTTP) | dTTP + NAD+ → dTDP + H+ + NADP+ | cytosol | 2.7.1.23 | CGSSP6BS73_RS19440 | -
NNDPR: Nicotinate-Nucleotide Diphosphorylase (Carboxylating) | 2 H+ + 5-Phospho-alpha-D-ribose 1-diphosphate + quinolinate(2-) → CO2 + Nicotinate D-ribonucleotide + Diphosphate | cytosol | 2.4.2.19 | 406557.5.1767.peg | -
NNATr: Nicotinate-Nucleotide Adenylyltransferase | ATP + H+ + Nicotinate D-ribonucleotide → Deamino-NAD+ + Diphosphate | cytosol | 2.7.7.1, 2.7.7.18 | 406557.5.1525_4.peg | -
NADS1: NAD synthase (nh3) | ATP + Deamino-NAD+ + Ammonium → AMP + H+ + NAD+ + Diphosphate | cytosol | 6.3.1.5, 6.3.5.1 | 406557.5.1650.peg or 406557.5.2416.peg | -
NNDMBRT: Nicotinate-nucleotide dimethylbenzimidazole phosphoribosyltransferase | 5,6-Dimethylbenzimidazole + Nicotinate D-ribonucleotide → N1-(5-Phospho-alpha-D-ribosyl)-5,6-dimethylbenzimidazole + H+ + Nicotinate | cytosol | 2.4.2.21 | - | -
NAPRT: NAPRTase | H+ + Nicotinate + 5-Phospho-alpha-D-ribose 1-diphosphate → Nicotinate D-ribonucleotide + Diphosphate | cytosol | 2.4.2.11 | CGSSP6BS73_RS21005 or CGSSP6BS73_RS24670 | -
NP1_r: nucleotide phosphatase | H+ + Nicotinate + alpha-D-Ribose 1-phosphate ⇌ Nicotinate D-ribonucleoside + phosphate | cytosol | 2.4.2.1 | CGSSP6BS73_RS23905 or CGSSP6BS73_RS23915 | -
NPR: NADH peroxidase | Hydrogen peroxide + H+ + NADH → 2 H2O + NAD+ | cytosol | - | CGSSP6BS73_RS23750 | -
PNP: Purine-Nucleoside Phosphorylase | phosphate + N-Ribosylnicotinamide ⇌ H+ + Nicotinamide + alpha-D-Ribose 1-phosphate | cytosol | 2.4.2.-, 2.4.2.1 | (CGSSP6BS73_RS23915 or CGSSP6BS73_RS23905) or CGSSP6BS73_RS23905 | -
NNAM: nicotinamidase | H2O + Nicotinamide → Nicotinate + Ammonium | cytosol | 3.5.1.19 | CGSSP6BS73_RS17365 | -

Genes: CGSSP6BS73_RS19440, 406557.5.1650.peg, 406557.5.2416.peg, CGSSP6BS73_RS21005, CGSSP6BS73_RS24670, CGSSP6BS73_RS17365, 406557.5.1525_4.peg, 406557.5.1767.peg, CGSSP6BS73_RS23905, CGSSP6BS73_RS23915, CGSSP6BS73_RS23750